One carbon pool by folate in Bacillus sp. JS
Subsystem of Path2Models BMID000000142568, a genome-scale metabolic model of Bacillus sp. JS. It holds 23 reactions and 16 genes.
The model assigns no subsystems; reactions are grouped by the KEGG pathway of their KEGG reaction, so a group may be only a fragment of its pathway. Arrows are two-way because the pipeline did not curate directions.

reaction | equation | compartment | EC | gene rule | PMID
5,10-Methylenetetrahydrofolate:dUMP C-methyltransferase | (6R)-5,10-methylenetetrahydrofolate + dUMP <=> dTMP + dihydrofolate(2-) | intracellular | 2.1.1.45 | MY9_1928 | -
5,6,7,8-tetrahydrofolate:NAD+ oxidoreductase | H(+) + NADH(2-) + dihydrofolate(2-) <=> (6S)-5,6,7,8-tetrahydrofolate + NAD(+) | intracellular | 1.5.1.3 | MY9_2185 | -
dihydrofolate:NAD+ oxidoreductase | H(+) + NADH(2-) + folate <=> dihydrofolate(2-) + NAD(+) | intracellular | 1.5.1.3 | MY9_2185 | -
5,6,7,8-tetrahydrofolate:NADP+ oxidoreductase | H(+) + dihydrofolate(2-) + NADPH <=> NADP(+) + (6S)-5,6,7,8-tetrahydrofolate | intracellular | 1.5.1.3 | MY9_2185 | -
dihydrofolate:NADP+ oxidoreductase | H(+) + NADPH + folate <=> dihydrofolate(2-) + NADP(+) | intracellular | 1.5.1.3 | MY9_2185 | -
5,10-methylenetetrahydrofolate:NADP+ oxidoreductase | (6R)-5,10-methylenetetrahydrofolate + NADP(+) <=> (6R)-5,10-methenyltetrahydrofolate + NADPH | intracellular | 1.5.1.5 | MY9_2453 | -
R04326 | H2O + N(1)-(5-phospho-D-ribosyl)glycinamide(1-) + (6R)-5,10-methenyltetrahydrofolate <=> 2 H(+) + N(2)-formyl-N(1)-(5-phospho-D-ribosyl)glycinamide(2-) + (6S)-5,6,7,8-tetrahydrofolate | intracellular | 2.1.2.2 | MY9_0224 or MY9_0726 | -
10-Formyltetrahydrofolate:5'-phosphoribosylglycinamide formyltransferase | H(+) + N(2)-formyl-N(1)-(5-phospho-D-ribosyl)glycinamide(2-) + (6S)-5,6,7,8-tetrahydrofolate <=> 10-formyltetrahydrofolate(2-) + N(1)-(5-phospho-D-ribosyl)glycinamide(1-) | intracellular | 2.1.2.2 | MY9_0224 or MY9_0726 or MY9_0727 | -
10-Formyltetrahydrofolate:5'-phosphoribosyl-5-amino-4-imidazolecarboxamide formyltransferase | 10-formyltetrahydrofolate(2-) + 5-amino-1-(5-phospho-D-ribosyl)imidazole-4-carboxamide(2-) <=> 5-formamido-1-(5-phospho-D-ribosyl)imidazole-4-carboxamide(2-) + (6S)-5,6,7,8-tetrahydrofolate | intracellular | 2.1.2.3 | MY9_0727 or MY9_0224 or MY9_0726 | -
5,10-Methylenetetrahydrofolate:glycine hydroxymethyltransferase | (6R)-5,10-methylenetetrahydrofolate + H2O + glycine <=> L-serine + (6S)-5,6,7,8-tetrahydrofolate | intracellular | 2.1.2.1 | MY9_3771 or MY9_2479 | -
S-aminomethyldihydrolipoylprotein:(6S)-tetrahydrofolate aminomethyltransferase (ammonia-forming) | NH4(+) + dihydrolipoylprotein + (6R)-5,10-methylenetetrahydrofolate <=> (6S)-5,6,7,8-tetrahydrofolate + S(8)-aminomethyldihydrolipoylprotein | intracellular | 2.1.2.10 | MY9_2479 or MY9_3771 | -
10-Formyltetrahydrofolate amidohydrolase | H2O + 10-formyltetrahydrofolate(2-) <=> H(+) + formate + (6S)-5,6,7,8-tetrahydrofolate | intracellular | 3.5.1.10 | MY9_1436 | -
Formate:tetrahydrofolate ligase (ADP-forming) | ATP + formate + (6S)-5,6,7,8-tetrahydrofolate <=> 10-formyltetrahydrofolate(2-) + ADP + phosphate | intracellular | 3.5.4.9, 6.3.4.3 | MY9_0224 or MY9_0726 or MY9_0727 | -
5,10-Methenyltetrahydrofolate 5-hydrolase (decyclizing) | H2O + (6R)-5,10-methenyltetrahydrofolate <=> H(+) + 10-formyltetrahydrofolate(2-) | intracellular | 3.5.4.9, 6.3.4.3 | MY9_2453 | -
10-Formyltetrahydrofolate:L-methionyl-tRNA N-formyltransferase | (6S)-5,6,7,8-tetrahydrofolate + N-formylmethionyl-tRNA(fMet) <=> 10-formyltetrahydrofolate(2-) + Met-tRNA(Met) | intracellular | 2.1.2.9 | MY9_1719 | -
5,6,7,8-tetrahydrofolate:NAD+ oxidoreductase | 2 H(+) + 2 NADH(2-) + folate <=> (6S)-5,6,7,8-tetrahydrofolate + 2 NAD(+) | intracellular | 1.5.1.3 | MY9_2185 | -
5,10-methylenetetrahydrofolate:NAD+ oxidoreductase | (6R)-5,10-methylenetetrahydrofolate + NAD(+) <=> NADH(2-) + (6R)-5,10-methenyltetrahydrofolate | intracellular | 1.5.1.15, 1.5.1.5 | MY9_2453 | -
5-Formyltetrahydrofolate cyclo-ligase (ADP-forming) | H(+) + ATP + 5-Formyltetrahydrofolate <=> H(+) + (6R)-5,10-methenyltetrahydrofolate + ADP + phosphate | intracellular | 6.3.3.2 | MY9_2513 | -
S-Aminomethyldihydrolipoylprotein:(6S)-tetrahydrofolate aminomethyltransferase (ammonia-forming) | H2O + (6R)-5,10-methenyltetrahydrofolate <=> H(+) + 5-Formyltetrahydrofolate | intracellular | 2.1.2.10 | MY9_2479 | -
5,6,7,8-tetrahydrofolate:NADP+ oxidoreductase | 2 H(+) + 2 NADPH + folate <=> 2 NADP(+) + (6S)-5,6,7,8-tetrahydrofolate | intracellular | 1.5.1.3 | MY9_2185 | -
5-Formiminotetrahydrofolate:L-glutamate N-formiminotransferase | L-glutamate + 5-formimidoyltetrahydrofolate(2-) <=> N-formimidoyl-L-glutamate(1-) + (6S)-5,6,7,8-tetrahydrofolate | intracellular | 2.1.2.5, 4.3.1.4 | MY9_4065 | -
5-Methyltetrahydrofolate:L-homocysteine S-methyltransferase | L-methionine zwitterion + (6S)-5,6,7,8-tetrahydrofolate <=> homocysteine zwitterion + 5-methyltetrahydrofolate(2-) | intracellular | 2.1.1.13, 2.1.1.14 | MY9_0242 or MY9_1199 or MY9_1445 or MY9_4012 | -
5,10-Methylenetetrahydrofolate:D-alanine 2-hydroxymethyltransferase | D-alanine zwitterion + (6R)-5,10-methylenetetrahydrofolate + H2O <=> 2-methylserine zwitterion + (6S)-5,6,7,8-tetrahydrofolate | intracellular | 2.1.2.7 | MY9_2479 or MY9_3771 | -